Transport, Inner Membrane in Corynebacterium argentoratense DSM 44202
Subsystem of EMBL GEMs Corynebacterium argentoratense DSM 44202, a genome-scale metabolic model of Corynebacterium argentoratense DSM 44202. It holds 84 reactions and 28 genes.
The model file names no subsystems; reactions are grouped by the subsystem or pathway that their identifiers have in BiGG, VMH, KEGG or MetaCyc, so a group may be only a fragment of its pathway.

reaction | equation | compartment | EC | gene rule | PMID
1,2 diacylglycerol transport via flipping (periplasm to cytoplasm, n-C16:0) | 1,2-Diacyl-sn-glycerol (dihexadecanoyl, n-C16:0) [periplasm] → 1,2-Diacyl-sn-glycerol (dihexadecanoyl, n-C16:0) [cytosol] | several | - | - | -
2-Acyl-sn-glycero-3-phosphatidate (n-C12:0) transporter via facilitated diffusion (periplasm) | 2-dodecanoyl-sn-glycerol 3-phosphate [periplasm] → 2-dodecanoyl-sn-glycerol 3-phosphate [cytosol] | several | - | - | -
2-Acyl-sn-glycero-3-phosphatidate (n-C14:1) transporter via facilitated diffusion (periplasm) | 2-tetradec-7-enoyl-sn-glycerol 3-phosphate [periplasm] → 2-tetradec-7-enoyl-sn-glycerol 3-phosphate [cytosol] | several | - | - | -
2-Acyl-sn-glycero-3-phosphatidate (n-C16:1) transporter via facilitated diffusion (periplasm) | 2-hexadec-9-enoyl-sn-glycerol 3-phosphate [periplasm] → 2-hexadec-9-enoyl-sn-glycerol 3-phosphate [cytosol] | several | - | - | -
2-Acyl-sn-glycero-3-phosphatidate (n-C18:0) transporter via facilitated diffusion (periplasm) | 2-octadecanoyl-sn-glycerol 3-phosphate [periplasm] → 2-octadecanoyl-sn-glycerol 3-phosphate [cytosol] | several | - | - | -
2-Acyl-sn-glycero-3-phosphatidate (n-C18:1) transporter via facilitated diffusion (periplasm) | 2-octadec-11-enoyl-sn-glycerol 3-phosphate [periplasm] → 2-octadec-11-enoyl-sn-glycerol 3-phosphate [cytosol] | several | - | - | -
2-Acyl-sn-glycero-3-phosphoethanolamine (n-C12:0) transporter via facilitated diffusion (periplasm) | 2-Acyl-sn-glycero-3-phosphoethanolamine (n-C12:0) [periplasm] → 2-Acyl-sn-glycero-3-phosphoethanolamine (n-C12:0) [cytosol] | several | - | - | -
2-Acyl-sn-glycero-3-phosphoethanolamine (n-C14:0) transporter via facilitated diffusion (periplasm) | 2-Acyl-sn-glycero-3-phosphoethanolamine (n-C14:0) [periplasm] → 2-Acyl-sn-glycero-3-phosphoethanolamine (n-C14:0) [cytosol] | several | - | - | -
2-Acyl-sn-glycero-3-phosphoethanolamine (n-C14:1) transporter via facilitated diffusion (periplasm) | 2-Acyl-sn-glycero-3-phosphoethanolamine (n-C14:1) [periplasm] → 2-Acyl-sn-glycero-3-phosphoethanolamine (n-C14:1) [cytosol] | several | - | - | -
2-Acyl-sn-glycero-3-phosphoethanolamine (n-C16:0) transporter via facilitated diffusion (periplasm) | 2-Acyl-sn-glycero-3-phosphoethanolamine (n-C16:0) [periplasm] → 2-Acyl-sn-glycero-3-phosphoethanolamine (n-C16:0) [cytosol] | several | - | - | -
2-Acyl-sn-glycero-3-phosphoethanolamine (n-C16:1) transporter via facilitated diffusion (periplasm) | 2-Acyl-sn-glycero-3-phosphoethanolamine (n-C16:1) [periplasm] → 2-Acyl-sn-glycero-3-phosphoethanolamine (n-C16:1) [cytosol] | several | - | - | -
2-Acyl-sn-glycero-3-phosphoethanolamine (n-C18:0) transporter via facilitated diffusion (periplasm) | 2-Acyl-sn-glycero-3-phosphoethanolamine (n-C18:0) [periplasm] → 2-Acyl-sn-glycero-3-phosphoethanolamine (n-C18:0) [cytosol] | several | - | - | -
2-Acyl-sn-glycero-3-phosphoethanolamine (n-C18:1) transporter via facilitated diffusion (periplasm) | 2-Acyl-sn-glycero-3-phosphoethanolamine (n-C18:1) [periplasm] → 2-Acyl-sn-glycero-3-phosphoethanolamine (n-C18:1) [cytosol] | several | - | - | -
2-Acyl-sn-glycero-3-phosphoglycerol (n-C12:0) transporter via facilitated diffusion (periplasm) | 2-Acyl-sn-glycero-3-phosphoglycerol (n-C12:0) [periplasm] → 2-Acyl-sn-glycero-3-phosphoglycerol (n-C12:0) [cytosol] | several | - | - | -
2-Acyl-sn-glycero-3-phosphoglycerol (n-C14:0) transporter via facilitated diffusion (periplasm) | 2-Acyl-sn-glycero-3-phosphoglycerol (n-C14:0) [periplasm] → 2-Acyl-sn-glycero-3-phosphoglycerol (n-C14:0) [cytosol] | several | - | - | -
2-Acyl-sn-glycero-3-phosphoglycerol (n-C14:1) transporter via facilitated diffusion (periplasm) | 2-Acyl-sn-glycero-3-phosphoglycerol (n-C14:1) [periplasm] → 2-Acyl-sn-glycero-3-phosphoglycerol (n-C14:1) [cytosol] | several | - | - | -
2-Acyl-sn-glycero-3-phosphoglycerol (n-C16:1) transporter via facilitated diffusion (periplasm) | 2-Acyl-sn-glycero-3-phosphoglycerol (n-C16:1) [periplasm] → 2-Acyl-sn-glycero-3-phosphoglycerol (n-C16:1) [cytosol] | several | - | - | -
2-Acyl-sn-glycero-3-phosphoglycerol (n-C18:0) transporter via facilitated diffusion (periplasm) | 2-Acyl-sn-glycero-3-phosphoglycerol (n-C18:0) [periplasm] → 2-Acyl-sn-glycero-3-phosphoglycerol (n-C18:0) [cytosol] | several | - | - | -
2-Acyl-sn-glycero-3-phosphoglycerol (n-C18:1) transporter via facilitated diffusion (periplasm) | 2-Acyl-sn-glycero-3-phosphoglycerol (n-C18:1) [periplasm] → 2-Acyl-sn-glycero-3-phosphoglycerol (n-C18:1) [cytosol] | several | - | - | -
3OXOADPt LPAREN pp RPAREN | H+ [periplasm] + 3-Oxoadipate [periplasm] ⇌ H+ [cytosol] + 3-Oxoadipate [cytosol] | several | - | - | -
4 hydroxyphenylacetate transport in via proton symport periplasm | H+ [periplasm] + 4-Hydroxyphenylacetate [periplasm] → H+ [cytosol] + 4-Hydroxyphenylacetate [cytosol] | several | - | WP_021012350.1 | -
4-aminobutyrate transport in via proton symport (periplasm) | 4-Aminobutanoate [periplasm] + H+ [periplasm] → 4-Aminobutanoate [cytosol] + H+ [cytosol] | several | - | CARG_RS03600 [WP_041746954_1] | -
Na+/Acetate symport (periplasm) | Acetate [periplasm] + Sodium [periplasm] ⇌ Acetate [cytosol] + Sodium [cytosol] | several | - | CARG_RS02335 [WP_020975783_1] | -
2-oxoglutarate reversible transport via symport (periplasm) | 2-Oxoglutarate [periplasm] + H+ [periplasm] ⇌ 2-Oxoglutarate [cytosol] + H+ [cytosol] | several | - | CARG_RS03025 [WP_020975922_1] | -
L-arginine transport via ABC system (periplasm) | ATP [cytosol] + H2O [cytosol] + L-Arginine [periplasm] → ADP [cytosol] + L-Arginine [cytosol] + H+ [cytosol] + Phosphate [cytosol] | several | 3.6.3.21 | CARG_RS04105 [WP_020976142_1] and CARG_RS04110 [WP_020976143_1] | -
L-asparate transport via proton symport (3 H) (periplasm) | L-Aspartate [periplasm] + 3 H+ [periplasm] → L-Aspartate [cytosol] + 3 H+ [cytosol] | several | - | CARG_RS04700 [WP_020976258_1] | -
Butyrate transport via proton symport, reversible (periplasm) | Butyrate (n-C4:0) [periplasm] + H+ [periplasm] ⇌ Butyrate (n-C4:0) [cytosol] + H+ [cytosol] | several | - | CARG_RS07545 [WP_041747697_1] | -
Calcium transport via ABC system (periplasm) | ATP [cytosol] + H2O [cytosol] + Calcium [periplasm] → ADP [cytosol] + Calcium [cytosol] + H+ [cytosol] + Phosphate [cytosol] | several | 3.6.3.8 | CARG_RS02325 [WP_020975781_1] | -
Catechol transport via diffusion   periplasm | Catechol [periplasm] ⇌ Catechol [cytosol] | several | - | - | -
D-lactate transport via proton symport (periplasm) | H+ [periplasm] + D-Lactate [periplasm] ⇌ H+ [cytosol] + D-Lactate [cytosol] | several | - | CARG_RS03780 [WP_020976074_1] | -
Formaldehyde transport via diffusion (periplasm) | Formaldehyde [periplasm] ⇌ Formaldehyde [cytosol] | several | - | none (spontaneous) | -
Iron (III) transport via ABC system (GTP) (periplasm) | GTP [cytosol] + H2O [cytosol] + Fe3+ [periplasm] → Fe3+ [cytosol] + GDP [cytosol] + H+ [cytosol] + Phosphate [cytosol] | several | - | WP_041747080.1 | -
Enterochelin transport2 via ABC system periplasm | ATP [cytosol] + Enterochelin [cytosol] + H2O [cytosol] → ADP [cytosol] + H+ [cytosol] + Phosphate [cytosol] + Enterochelin [periplasm] | several | - | WP_081761699.1 | -
Fumarate transport via proton symport (3 H) (periplasm) | Fumarate [periplasm] + 3 H+ [periplasm] → Fumarate [cytosol] + 3 H+ [cytosol] | several | - | CARG_RS04700 [WP_020976258_1] | -
Succinate:fumarate antiporter (periplasm) | Succinate [cytosol] + Fumarate [periplasm] ⇌ Fumarate [cytosol] + Succinate [periplasm] | several | - | CARG_RS04700 [WP_020976258_1] | -
Succintate transport via proton symport (3 H) (periplasm) | 3 H+ [periplasm] + Succinate [periplasm] → 3 H+ [cytosol] + Succinate [cytosol] | several | - | CARG_RS04700 [WP_020976258_1] | -
L-glutamine transport via ABC system (periplasm) | ATP [cytosol] + H2O [cytosol] + L-Glutamine [periplasm] → ADP [cytosol] + L-Glutamine [cytosol] + H+ [cytosol] + Phosphate [cytosol] | several | 3.6.3.21 | CARG_RS04105 [WP_020976142_1] and CARG_RS04110 [WP_020976143_1] | -
Sn-Glycerol 3-phosphate transport via ABC system (periplasm) | ATP [cytosol] + H2O [cytosol] + Glycerol 3-phosphate [periplasm] → ADP [cytosol] + Glycerol 3-phosphate [cytosol] + H+ [cytosol] + Phosphate [cytosol] | several | 3.6.3.20 | - | -
Glycolate transport via proton symport, reversible (periplasm) | Glycolate [periplasm] + H+ [periplasm] ⇌ Glycolate [cytosol] + H+ [cytosol] | several | - | CARG_RS03780 [WP_020976074_1] | -
Glycolate transport via sodium symport (periplasm) | Glycolate [periplasm] + Sodium [periplasm] → Glycolate [cytosol] + Sodium [cytosol] | several | - | CARG_RS02335 [WP_020975783_1] | -
H2O transport via diffusion (periplasm) | H2O [periplasm] ⇌ H2O [cytosol] | several | - | none (spontaneous) | -
Hexanoate transport via proton symport, reversible (periplasm) | H+ [periplasm] + Hexanoate (n-C6:0) [periplasm] ⇌ H+ [cytosol] + Hexanoate (n-C6:0) [cytosol] | several | - | CARG_RS07545 [WP_041747697_1] | -
L-lactate reversible transport via proton symport (periplasm) | H+ [periplasm] + L-Lactate [periplasm] ⇌ H+ [cytosol] + L-Lactate [cytosol] | several | - | CARG_RS03780 [WP_020976074_1] | -
L-lysine transport via ABC system (periplasm) | ATP [cytosol] + H2O [cytosol] + L-Lysine [periplasm] → ADP [cytosol] + H+ [cytosol] + L-Lysine [cytosol] + Phosphate [cytosol] | several | 3.6.3.21 | CARG_RS04105 [WP_020976142_1] and CARG_RS04110 [WP_020976143_1] | -
L-lysine transport in via proton symport (periplasm) | H+ [periplasm] + L-Lysine [periplasm] → H+ [cytosol] + L-Lysine [cytosol] | several | - | CARG_RS01320 [WP_020975585_1] | -
Malate transport via proton symport (3 H) (periplasm) | 3 H+ [periplasm] + L-Malate [periplasm] → 3 H+ [cytosol] + L-Malate [cytosol] | several | - | CARG_RS04700 [WP_020976258_1] | -
Melibiose transport in via antiport (periplasm) | Melibiose [cytosol] + H+ [periplasm] → H+ [cytosol] + Melibiose [periplasm] | several | - | WP_021012074.1 | -
Phosphatidate transport via ABC system (n-C12:0, periplasm) | ATP [cytosol] + H2O [cytosol] + 1,2-didodecanoyl-sn-glycerol 3-phosphate [cytosol] → ADP [cytosol] + H+ [cytosol] + Phosphate [cytosol] + 1,2-didodecanoyl-sn-glycerol 3-phosphate [periplasm] | several | - | CARG_RS07160 [WP_021011980_1] | -
Phosphatidate transport via ABC system (n-C14:0, periplasm) | ATP [cytosol] + H2O [cytosol] + 1,2-ditetradecanoyl-sn-glycerol 3-phosphate [cytosol] → ADP [cytosol] + H+ [cytosol] + Phosphate [cytosol] + 1,2-ditetradecanoyl-sn-glycerol 3-phosphate [periplasm] | several | - | CARG_RS07160 [WP_021011980_1] | -
Phosphatidate transport via ABC system (n-C14:1, periplasm) | ATP [cytosol] + H2O [cytosol] + 1,2-ditetradec-7-enoyl-sn-glycerol 3-phosphate [cytosol] → ADP [cytosol] + H+ [cytosol] + Phosphate [cytosol] + 1,2-ditetradec-7-enoyl-sn-glycerol 3-phosphate [periplasm] | several | - | CARG_RS07160 [WP_021011980_1] | -
Phosphatidate transport via ABC system (n-C16:0, periplasm) | ATP [cytosol] + H2O [cytosol] + 1,2-dihexadecanoyl-sn-glycerol 3-phosphate [cytosol] → ADP [cytosol] + H+ [cytosol] + Phosphate [cytosol] + 1,2-dihexadecanoyl-sn-glycerol 3-phosphate [periplasm] | several | - | CARG_RS07160 [WP_021011980_1] | -
Phosphatidate transport via ABC system (n-C16:1, periplasm) | ATP [cytosol] + H2O [cytosol] + 1,2-dihexadec-9-enoyl-sn-glycerol 3-phosphate [cytosol] → ADP [cytosol] + H+ [cytosol] + Phosphate [cytosol] + 1,2-dihexadec-9-enoyl-sn-glycerol 3-phosphate [periplasm] | several | - | CARG_RS07160 [WP_021011980_1] | -
Phosphatidate transport via ABC system (n-C18:0, periplasm) | ATP [cytosol] + H2O [cytosol] + 1,2-dioctadecanoyl-sn-glycerol 3-phosphate [cytosol] → ADP [cytosol] + H+ [cytosol] + Phosphate [cytosol] + 1,2-dioctadecanoyl-sn-glycerol 3-phosphate [periplasm] | several | - | CARG_RS07160 [WP_021011980_1] | -
Phosphatidate transport via ABC system (n-C18:1, periplasm) | ATP [cytosol] + H2O [cytosol] + 1,2-dioctadec-11-enoyl-sn-glycerol 3-phosphate [cytosol] → ADP [cytosol] + H+ [cytosol] + Phosphate [cytosol] + 1,2-dioctadec-11-enoyl-sn-glycerol 3-phosphate [periplasm] | several | - | CARG_RS07160 [WP_021011980_1] | -
Phosphatidylethanolamine transport via ABC system (n-C12:0, periplasm) | ATP [cytosol] + H2O [cytosol] + Phosphatidylethanolamine (didodecanoyl, n-C12:0) [cytosol] → ADP [cytosol] + H+ [cytosol] + Phosphate [cytosol] + Phosphatidylethanolamine (didodecanoyl, n-C12:0) [periplasm] | several | - | uvrA [WP_020976154_1] or CARG_RS07160 [WP_021011980_1] | -
Phosphatidylethanolamine transport via ABC system (n-C14:0, periplasm) | ATP [cytosol] + H2O [cytosol] + Phosphatidylethanolamine (ditetradecanoyl, n-C14:0) [cytosol] → ADP [cytosol] + H+ [cytosol] + Phosphate [cytosol] + Phosphatidylethanolamine (ditetradecanoyl, n-C14:0) [periplasm] | several | - | CARG_RS07160 [WP_021011980_1] | -
Phosphatidylethanolamine transport via ABC system (n-C14:1, periplasm) | ATP [cytosol] + H2O [cytosol] + Phosphatidylethanolamine (ditetradec-7-enoyl, n-C14:1) [cytosol] → ADP [cytosol] + H+ [cytosol] + Phosphate [cytosol] + Phosphatidylethanolamine (ditetradec-7-enoyl, n-C14:1) [periplasm] | several | - | CARG_RS07160 [WP_021011980_1] | -
Phosphatidylethanolamine transport via ABC system (n-C16:0, periplasm) | ATP [cytosol] + H2O [cytosol] + Phosphatidylethanolamine (dihexadecanoyl, n-C16:0) [cytosol] → ADP [cytosol] + H+ [cytosol] + Phosphate [cytosol] + Phosphatidylethanolamine (dihexadecanoyl, n-C16:0) [periplasm] | several | - | uvrA [WP_020976154_1] or CARG_RS07160 [WP_021011980_1] | -
Phosphatidylethanolamine transport via ABC system (n-C16:1, periplasm) | ATP [cytosol] + H2O [cytosol] + Phosphatidylethanolamine (dihexadec-9enoyl, n-C16:1) [cytosol] → ADP [cytosol] + H+ [cytosol] + Phosphate [cytosol] + Phosphatidylethanolamine (dihexadec-9enoyl, n-C16:1) [periplasm] | several | - | uvrA [WP_020976154_1] or CARG_RS07160 [WP_021011980_1] | -
Phosphatidylethanolamine transport via ABC system (n-C18:0, periplasm) | ATP [cytosol] + H2O [cytosol] + Phosphatidylethanolamine (dioctadecanoyl, n-C18:0) [cytosol] → ADP [cytosol] + H+ [cytosol] + Phosphate [cytosol] + Phosphatidylethanolamine (dioctadecanoyl, n-C18:0) [periplasm] | several | - | uvrA [WP_020976154_1] or CARG_RS07160 [WP_021011980_1] | -
Phosphatidylethanolamine transport via ABC system (n-C18:1, periplasm) | ATP [cytosol] + H2O [cytosol] + Phosphatidylethanolamine (dioctadec-11-enoyl, n-C18:1) [cytosol] → ADP [cytosol] + H+ [cytosol] + Phosphate [cytosol] + Phosphatidylethanolamine (dioctadec-11-enoyl, n-C18:1) [periplasm] | several | - | uvrA [WP_020976154_1] or CARG_RS07160 [WP_021011980_1] | -
Phosphatidylglycerol transport via ABC system (n-C12:0, periplasm) | ATP [cytosol] + H2O [cytosol] + Phosphatidylglycerol (didodecanoyl, n-C12:0) [cytosol] → ADP [cytosol] + H+ [cytosol] + Phosphate [cytosol] + Phosphatidylglycerol (didodecanoyl, n-C12:0) [periplasm] | several | - | CARG_RS07160 [WP_021011980_1] | -
Phosphatidylglycerol transport via ABC system (n-C14:0, periplasm) | ATP [cytosol] + H2O [cytosol] + Phosphatidylglycerol (ditetradecanoyl, n-C14:0) [cytosol] → ADP [cytosol] + H+ [cytosol] + Phosphate [cytosol] + Phosphatidylglycerol (ditetradecanoyl, n-C14:0) [periplasm] | several | - | CARG_RS07160 [WP_021011980_1] | -
Phosphatidylglycerol transport via ABC system (n-C14:1, periplasm) | ATP [cytosol] + H2O [cytosol] + Phosphatidylglycerol (ditetradec-7-enoyl, n-C14:1) [cytosol] → ADP [cytosol] + H+ [cytosol] + Phosphate [cytosol] + Phosphatidylglycerol (ditetradec-7-enoyl, n-C14:1) [periplasm] | several | - | CARG_RS07160 [WP_021011980_1] | -
Phosphatidylglycerol transport via ABC system (n-C16:0, periplasm) | ATP [cytosol] + H2O [cytosol] + Phosphatidylglycerol (dihexadecanoyl, n-C16:0) [cytosol] → ADP [cytosol] + H+ [cytosol] + Phosphate [cytosol] + Phosphatidylglycerol (dihexadecanoyl, n-C16:0) [periplasm] | several | - | CARG_RS07160 [WP_021011980_1] | -
Phosphatidylglycerol transport via ABC system (n-C16:1, periplasm) | ATP [cytosol] + H2O [cytosol] + Phosphatidylglycerol (dihexadec-9-enoyl, n-C16:1) [cytosol] → ADP [cytosol] + H+ [cytosol] + Phosphate [cytosol] + Phosphatidylglycerol (dihexadec-9-enoyl, n-C16:1) [periplasm] | several | - | CARG_RS07160 [WP_021011980_1] | -
Phosphatidylglycerol transport via ABC system (n-C18:0, periplasm) | ATP [cytosol] + H2O [cytosol] + Phosphatidylglycerol (dioctadecanoyl, n-C18:0) [cytosol] → ADP [cytosol] + H+ [cytosol] + Phosphate [cytosol] + Phosphatidylglycerol (dioctadecanoyl, n-C18:0) [periplasm] | several | - | CARG_RS07160 [WP_021011980_1] | -
Phosphatidylglycerol transport via ABC system (n-C18:1, periplasm) | ATP [cytosol] + H2O [cytosol] + Phosphatidylglycerol (dioctadec-11-enoyl, n-C18:1) [cytosol] → ADP [cytosol] + H+ [cytosol] + Phosphate [cytosol] + Phosphatidylglycerol (dioctadec-11-enoyl, n-C18:1) [periplasm] | several | - | CARG_RS07160 [WP_021011980_1] | -
Protoheme transport via ABC system (periplasm) | ATP [cytosol] + H2O [cytosol] + Protoheme [cytosol] → ADP [cytosol] + H+ [cytosol] + Phosphate [cytosol] + Protoheme [periplasm] | several | 3.6.3.41 | - | -
Na+/Propionate symporter (periplasm) | Sodium [periplasm] + Propionate (n-C3:0) [periplasm] → Sodium [cytosol] + Propionate (n-C3:0) [cytosol] | several | - | putP [WP_020976523_1] | -
Na+/Proline-L symporter (periplasm) | Sodium [periplasm] + L-Proline [periplasm] → Sodium [cytosol] + L-Proline [cytosol] | several | - | putP [WP_020976523_1] | -
Putrescine transport via ABC system (periplasm) | ATP [cytosol] + H2O [cytosol] + Putrescine [periplasm] → ADP [cytosol] + H+ [cytosol] + Phosphate [cytosol] + Putrescine [cytosol] | several | 3.6.3.31 | CARG_RS07335 [WP_021012014_1] | -
Putrescine transport in via proton symport | H+ [periplasm] + Putrescine [periplasm] → H+ [cytosol] + Putrescine [cytosol] | several | - | WP_081761687.1 | -
D-ribose transport via ABC system (periplasm) | ATP [cytosol] + H2O [cytosol] + D-Ribose [periplasm] → ADP [cytosol] + H+ [cytosol] + Phosphate [cytosol] + D-Ribose [cytosol] | several | 3.6.3.17 | CARG_RS03050 [WP_020975927_1] | -
Salmochelin S4 transport via ABC system periplasm | ATP [cytosol] + H2O [cytosol] + Salmochelin-S4 [cytosol] → ADP [cytosol] + H+ [cytosol] + Phosphate [cytosol] + Salmochelin-S4 [periplasm] | several | - | WP_081761699.1 | -
Shikimate transport in via proton symport (periplasm) | H+ [periplasm] + Shikimate [periplasm] → H+ [cytosol] + Shikimate [cytosol] | several | - | CARG_RS02895 [WP_020975897_1] | -
L-tyrosine reversible transport via proton symport (periplasm) | H+ [periplasm] + L-Tyrosine [periplasm] ⇌ H+ [cytosol] + L-Tyrosine [cytosol] | several | - | CARG_RS06815 [WP_020976680_1] | -
Uracil transport in via proton symport (periplasm) | H+ [periplasm] + Uracil [periplasm] → H+ [cytosol] + Uracil [cytosol] | several | - | CARG_RS05550 [WP_041747019_1] | -
D-arabinose transport via ABC system (periplasm) | ATP [cytosol] + H2O [cytosol] + D Arabinose [periplasm] → ADP [cytosol] + H+ [cytosol] + Phosphate [cytosol] + D Arabinose [cytosol] | several | - | - | -
D-arabinose transport via proton antiport (periplasm) | H+ [periplasm] + D Arabinose [cytosol] → H+ [cytosol] + D Arabinose [periplasm] | several | - | WP_021012074.1 | -
Glutathione export via ABC system (cytoplasm to periplasm) | ATP [cytosol] + Reduced glutathione [cytosol] + H2O [cytosol] → ADP [cytosol] + H+ [cytosol] + Phosphate [cytosol] + Reduced glutathione [periplasm] | several | - | WP_081761610.1 | -
Reduced glutathione via ABC system (periplasm) | ATP [cytosol] + H2O [cytosol] + Reduced glutathione [periplasm] → ADP [cytosol] + Reduced glutathione [cytosol] + H+ [cytosol] + Phosphate [cytosol] | several | - | CARG_RS03545 [WP_020976026_1] and CARG_RS07075 [WP_021011963_1] and CARG_RS07080 [WP_021011964_1] and CARG_RS07345 [WP_021012016_1] | -
Lactose transport via proton aniport (periplasm) | Lactose [cytosol] + H+ [periplasm] → H+ [cytosol] + Lactose [periplasm] | several | - | WP_021012074.1 | -
Lactose transport via proton symport (periplasm) | H+ [periplasm] + Lactose [periplasm] ⇌ H+ [cytosol] + Lactose [cytosol] | several | - | - | -